workspaceTestingODEs26thAug (franciscozorrilla/Chalmers-iGEM2018): Reactions with no subsystem (part 2 of 2)
Organism: an organism or community that the file does not name
359 reactions.

176. ribonucleoside triphosphate reductase GTP
   GTP + Reduced thioredoxin => dGTP + H2O + Oxidized thioredoxin  (system)

177. nucleoside diphosphate kinase ATP dGDP
   ADP + dGTP <=> ATP + dGDP  (system)

178. nucleoside triphosphatase dGTP
   dGTP + H2O => dGDP + Phosphate  (system)

179. ribonucleoside triphosphate reductase UTP
   Reduced thioredoxin + UTP => dUTP + H2O + Oxidized thioredoxin  (system)

180. homoserine dehydrogenase NADPH
   L-Aspartate 4-semialdehyde + NADPH <=> L-Homoserine + NADP+  (system)

181. homoserine O trans acetylase
   Acetyl-CoA + L-Homoserine <=> O-Acetyl-L-homoserine + CoA  (system)

182. Aspartyl tRNA synthetase
   L-Aspartate + ATP + tRNA(Asp) => AMP + L-Aspartyl-tRNA(Asp) + Diphosphate  (system)

183. phosphoribosylaminoimidazolesuccinocarboxamide_synthase
   5-amino-1-(5-phospho-D-ribosyl)imidazole-4-carboxylate + L-Aspartate + ATP <=> (S)-2-[5-Amino-1-(5-phospho-D-ribosyl)imidazole-4-carboxamido]succinate + ADP + Phosphate  (system)

184. adenylosuccinate_lyase
   (S)-2-[5-Amino-1-(5-phospho-D-ribosyl)imidazole-4-carboxamido]succinate => 5-Amino-1-(5-Phospho-D-ribosyl)imidazole-4-carboxamide + Fumarate  (system)

185. 5 formaminoimidazole 4 carboxamide 1 beta D ribofuranosyl
   5-Amino-1-(5-Phospho-D-ribosyl)imidazole-4-carboxamide + ATP + Formate => ADP + 5-Formamido-1-(5-phospho-D-ribosyl)imidazole-4-carboxamide + Phosphate  (system)

186. carbamoyl phosphate synthase glutamine hydrolysing
   2 ATP + CO2 + L-Glutamine + H2O => 2 ADP + Carbamoyl phosphate + L-Glutamate + Phosphate  (system)

187. CTP synthase glutamine
   ATP + L-Glutamine + H2O + UTP => ADP + CTP + L-Glutamate + Phosphate  (system)

188. Cob II yrinate a c diamide synthase glutamine hydrolysing
   2 ATP + Cobyrinate + 2 L-Glutamine + H2O => 2 ADP + Cob(II)yrinate a,c diamide + 2 L-Glutamate + Diphosphate  (system)

189. glutamine fructose 6 phosphate transaminase
   D-Fructose 6-phosphate + L-Glutamine => D-Glucosamine 6-phosphate + L-Glutamate  (system)

190. phosphoglucosamine_mutase
   D-Glucosamine 1-phosphate <=> D-Glucosamine 6-phosphate  (system)

191. glutamine phosphoribosyldiphosphate amidotransferase
   L-Glutamine + H2O + 5-Phospho-alpha-D-ribose 1-diphosphate => L-Glutamate + Diphosphate + 5-Phospho-beta-D-ribosylamine  (system)

192. phosphoribosylglycinamide_synthase
   ATP + Glycine + 5-Phospho-beta-D-ribosylamine <=> ADP + N1-(5-Phospho-D-ribosyl)glycinamide + Phosphate  (system)

193. GMP_synthase
   ATP + L-Glutamine + H2O + Xanthosine 5'-phosphate => AMP + L-Glutamate + GMP + Diphosphate  (system)

194. Imidazole glycerol 3 phosphate synthase
   L-Glutamine + 5-[(5-phospho-1-deoxyribulos-1-ylamino)methylideneamino]-1-(5-phosphoribosyl)imidazole-4-carboxamide => 5-Amino-1-(5-Phospho-D-ribosyl)imidazole-4-carboxamide + D-erythro-1-(Imidazol-4-yl)glycerol 3-phosphate + L-Glutamate  (system)

195. imidazoleglycerol phosphate dehydratase
   D-erythro-1-(Imidazol-4-yl)glycerol 3-phosphate => H2O + 3-(Imidazol-4-yl)-2-oxopropyl phosphate  (system)

196. NAD synthase glutamine hydrolysing
   ATP + Deamino-NAD+ + L-Glutamine + H2O => AMP + L-Glutamate + NAD+ + Diphosphate  (system)

197. histidinol_phosphatase
   H2O + L-Histidinol phosphate => L-Histidinol + Phosphate  (system)

198. histidinol_dehydrogenase
   H2O + L-Histidinol + 2 NAD+ => L-Histidine + 2 NADH  (system)

199. Histidyl tRNA synthetase
   ATP + L-Histidine + tRNA(His) => AMP + L-Histidyl-tRNA(His) + Diphosphate  (system)

200. adenylate_cyclase
   ATP => cAMP + Diphosphate  (system)

201. denosine 3 5 phosphate 5 nucleotidohydrolase
   AMP <=> cAMP + H2O  (system)

202. aminopropanol_phosphorylase
   1-Aminopropan-2-ol + ATP => ADP + D-1-Aminopropan-2-ol O-phosphate  (system)

203. arginine_decarboxylase
   L-Arginine => Agmatine + CO2  (system)

204. agmatinase
   Agmatine + H2O => Putrescine + Urea  (system)

205. Arginyl tRNA synthetase
   L-Arginine + ATP + tRNA(Arg) => AMP + L-Arginyl-tRNA(Arg) + Diphosphate  (system)

206. archaetidylglycerol_hydrogenase
   2,3-di-O-geranyl-sn-glycerol-1-phospho-3'-sn-glycerol + 8 NADPH => 2,3-di-O-phytanyl-sn-glycerol-1-phospho-3'-sn-glycerol + 8 NADP+  (system)

207. ATP_phosphoribosyltransferase
   ATP + 5-Phospho-alpha-D-ribose 1-diphosphate => Diphosphate + 1-(5-Phosphoribosyl)-ATP  (system)

208. H exporting ATPase
   ATP + H2O => ADP + Phosphate  (system)

209. ATP synthase four protons for one ATP
   ADP + Phosphate <=> ATP + H2O  (system)

210. atrazine_chlorohydrolase
   Atrazine + H2O => Chloride + Hydroxyatrazine  (system)

211. biotin [acetyl CoA carboxylase] ligase
   ATP + Biotin => Biotinyl-5'-AMP + Diphosphate  (system)

212. beta ribofuranosylaminobenzene 5 phosphate synthase
   4-Aminobenzoate + 5-Phospho-alpha-D-ribose 1-diphosphate => 4-(B-D-ribofuranosyl)aminobenzene 5'-phosphate + CO2 + Diphosphate  (system)

213. CDP digeranyl sn glycero myo inositol 3 phosphatidyltransferase
   CDP-2,3-digeranylgeranyl-sn-glycerol + myo-Inositol => CMP + 2,3-di-O-geranyl-sn-glycero-1-phospho-myo-inositol  (system)

214. archaetidylinositol_hydrogenase
   2,3-di-O-geranyl-sn-glycero-1-phospho-myo-inositol + 8 NADPH => 2,3-O-phytanyl-sn-glycero-1-phospho-myo-inositol + 8 NADP+  (system)

215. archaeatidylinositol N acetylglucosaminyltransferase
   2,3-O-phytanyl-sn-glycero-1-phospho-myo-inositol + UDP-N-acetyl-D-glucosamine => N-Acetyl-D-glucosaminyl archaetidylinositol + UDP  (system)

216. CDP digeranyl sn glycero myo inositol 3 phosphatidyltransferase 3 hydroxy
   CDP2O(3'-hydroxy)geranyl-3-O-geranyl-sn-glycerol + myo-Inositol => 2-O-(3'hydroxy)geranyl-3-O-geranyl-sn-glycero-1-phospho-myo-inositol + CMP  (system)

217. hydroxyarchaetidylinositol_hydrogenase
   2-O-(3'hydroxy)geranyl-3-O-geranyl-sn-glycero-1-phospho-myo-inositol + 7 NADPH => 2-O-(3'-hydroxyl)phytanyl-3-O-phytanyl-sn-glycero-1-phospho-myo-inositol + 7 NADP+  (system)

218. cis homo 2aconitate hydrolase
   cis-(homo)2aconitate + H2O <=> (-)threo-iso(homo)2citrate  (system)

219. threo iso homo 2citrate dehydrogenase
   NAD+ + (-)threo-iso(homo)2citrate => CO2 + NADH + 2-oxoheptanedioic acid  (system)

220. alpha ketopimelate CoA ligase
   Acetyl-CoA + H2O + 2-oxoheptanedioic acid => (R)-(homo)3citrate + CoA  (system)

221. R homo 3citrate dehydratase
   H2O + cis-(homo)3aconitate <=> (R)-(homo)3citrate  (system)

222. cis homo 3aconitate hydrolase
   H2O + cis-(homo)3aconitate <=> (-)threo-iso(homo)3citrate  (system)

223. threo iso homo 3citrate dehydrogenase
   NAD+ + (-)threo-iso(homo)3citrate => 2-oxooctanedioic acid + CO2 + NADH  (system)

224. cis homoaconitate hydrolase
   H2O + cis-homoaconitate <=> threo-isohomocitrate  (system)

225. threo isohomocitrate dehydrogenase
   threo-isohomocitrate + NAD+ => CO2 + NADH + 2-oxohexanedioic acid  (system)

226. alpha ketoadipate CoA ligase
   Acetyl-CoA + H2O + 2-oxohexanedioic acid => (R)-(homo)2citrate + CoA  (system)

227. R homo 2citrate dehydratase
   cis-(homo)2aconitate + H2O <=> (R)-(homo)2citrate  (system)

228. chorismate_synthase
   5-O-(1-Carboxyvinyl)-3-phosphoshikimate => chorismate + Phosphate  (system)

229. chorismate_mutase
   chorismate => Prephenate  (system)

230. prephenate_dehydrogenase
   NAD+ + Prephenate => 3-(4-Hydroxyphenyl)pyruvate + CO2 + NADH  (system)

231. prephenate_dehydratase
   Prephenate => CO2 + H2O + Phenylpyruvate  (system)

232. cobaltochelatase
   ATP + H2O + Hydrogenobyrinate a,c diamide => ADP + Cob(II)yrinate a,c diamide + Phosphate  (system)

233. Cytosine_deaminase
   Cytosine + H2O => Ammonium + Uracil  (system)

234. yUMP_synthetase
   H2O + Pseudouridine 5'-phosphate <=> alpha-D-Ribose 5-phosphate + Uracil  (system)

235. phosphoribosylpyrophosphate_synthetase
   AMP + 5-Phospho-alpha-D-ribose 1-diphosphate <=> ATP + alpha-D-Ribose 5-phosphate  (system)

236. DP ribose ribophosphohydrolase
   ADP-ribose + H2O <=> AMP + alpha-D-Ribose 5-phosphate  (system)

237. CTP synthase NH3
   ATP + Ammonium + UTP => ADP + CTP + Phosphate  (system)

238. diaminopimelate_decarboxylase
   meso-2,6-Diaminoheptanedioate => CO2 + L-Lysine  (system)

239. Lysyl tRNA synthetase
   ATP + L-Lysine + tRNA(Lys) => AMP + L-Lysine-tRNA (Lys) + Diphosphate  (system)

240. 3 4 Dihydroxy 2 butanone 4 phosphate synthase
   D-Ribulose 5-phosphate => 3,4-dihydroxy-2-butanone 4-phosphate + Formate  (system)

241. riboflavin_synthase
   4-(1-D-Ribitylamino)-5-aminouracil + 3,4-dihydroxy-2-butanone 4-phosphate => 6,7-Dimethyl-8-(1-D-ribityl)lumazine + 2 H2O + Phosphate  (system)

242. riboflavin_synthase
   2 6,7-Dimethyl-8-(1-D-ribityl)lumazine => 4-(1-D-Ribitylamino)-5-aminouracil + Riboflavin  (system)

243. GTP 7 8 8 9 dihydrolase
   2-Amino-4-hydroxy-6-(erythro-1,2,3-trihydroxypropyl)dihydropteridine triphosphate + Formate <=> GTP + H2O  (system)

244. dimethylallyltranstransferase 3 hydroxy
   Isopentenyl diphosphate + methyl-3-hydroxyl diphosphate => 3-hydroxy-geranyl diphsophate + Diphosphate  (system)

245. geranyltranstransferase 3 hydroxy
   3-hydroxy-geranyl diphsophate + Isopentenyl diphosphate => 3-hydroxy-farnesyl diphosphate + Diphosphate  (system)

246. farnesyltranstransferase 3 hyroxy
   3-hydroxy-farnesyl diphosphate + Isopentenyl diphosphate => 3-hydroxy-geranylgeranyl diphosphate + Diphosphate  (system)

247. 2 5 diamino 6 ribosylamino 4 3H pyrimidinone 5 phosphate reductase
   2,5-Diamino-6-hydroxy-4-(5'-phosphoribosylamino)-pyrimidine + NADH => 2,5-diamino-6-ribitylamino-4(3H)-pyrimidinone 5'-phosphate + NAD+  (system)

248. 2 5 diamino 6 ribitylamino 4 3H pyrimidinone 5 phosphate deaminase
   2,5-diamino-6-ribitylamino-4(3H)-pyrimidinone 5'-phosphate + H2O => 5-Amino-6-(5'-phosphoribitylamino)uracil + Ammonium  (system)

249. 2 5 diamino 6 ribosylamino 4 3H pyrimidinone 5 phosphate reductase nadph
   2,5-Diamino-6-hydroxy-4-(5'-phosphoribosylamino)-pyrimidine + NADPH => 2,5-diamino-6-ribitylamino-4(3H)-pyrimidinone 5'-phosphate + NADP+  (system)

250. D Fructose 1 phosphate D glyceraldehyde 3 phosphate lyase
   D-Fructose 1-phosphate <=> Dihydroxyacetone phosphate + D-Glyceraldehyde  (system)

251. glycerol 1 phosphate dehydrogenase NAD
   Dihydroxyacetone phosphate + NADH <=> Glycerol 1-phosphate + NAD+  (system)

252. quinolinate_synthase
   Dihydroxyacetone phosphate + Iminoaspartate => 2 H2O + Phosphate + Quinolinate  (system)

253. TP glycerone phosphotransferase
   ADP + Dihydroxyacetone phosphate <=> ATP + Dihydroxyacetone  (system)

254. glucosamine 1 phosphate N acetyltransferase
   Acetyl-CoA + D-Glucosamine 1-phosphate => N-Acetyl-D-glucosamine 1-phosphate + CoA  (system)

255. UDP N acetylglucosamine diphosphorylase
   N-Acetyl-D-glucosamine 1-phosphate + UTP => Diphosphate + UDP-N-acetyl-D-glucosamine  (system)

256. glucose 1 phosphate thymidylyltransferase
   dTTP + D-Glucose 1-phosphate => dTDPglucose + Diphosphate  (system)

257. dTDPglucose 4 6 dehydratase
   dTDPglucose => dTDP-4-dehydro-6-deoxy-D-glucose + H2O  (system)

258. dTDP 4 dehydrorhamnose 3 5 epimerase
   dTDP-4-dehydro-6-deoxy-D-glucose => dTDP-4-dehydro-6-deoxy-L-mannose  (system)

259. dTDP 4 dehydrorhamnose reductase
   dTDP-4-dehydro-6-deoxy-L-mannose + NADPH => dTDP-L-rhamnose + NADP+  (system)

260. UTP glucose 1 phosphate uridylyltransferase irreversible
   D-Glucose 1-phosphate + UTP => Diphosphate + UDPglucose  (system)

261. glycogen synthase (UDPGlc)
   UDPglucose => UDP + Glycogen  (system)

262. UDPglucose 4 epimerase
   UDPgalactose <=> UDPglucose  (system)

263. UDPglucose 6 dehydrogenase
   H2O + 2 NAD+ + UDPglucose <=> 2 NADH + UDP-D-glucuronate  (system)

264. Glycine betaine transport via ABC system
   ATP + Glycine_betaine + H2O => ADP + Glycine betaine + Phosphate  (system)

265. glutathione_oxidoreductase
   Oxidized glutathione + NADPH <=> 2 Reduced glutathione + NADP+  (system)

266. glutathione_oxidoreductase
   GTP + 2 H2O => triaminopyrimidine triphosphate + Formate  (system)

267. guanine_phosphoribosyltransferase
   Guanine + 5-Phospho-alpha-D-ribose 1-diphosphate => GMP + Diphosphate  (system)

268. hydroxyethylthiazole_kinase
   4-Methyl-5-(2-hydroxyethyl)-thiazole + ATP => 4-Methyl-5-(2-phosphoethyl)-thiazole + ADP  (system)

269. Hydroxymethylglutaryl CoA synthase ir
   Acetoacetyl-CoA + Acetyl-CoA + H2O => CoA + Hydroxymethylglutaryl-CoA  (system)

270. Hydroxymethylglutaryl CoA reductase ir
   Hydroxymethylglutaryl-CoA + 2 NADPH => CoA + (R)-Mevalonate + 2 NADP+  (system)

271. mevalonate kinase atp
   ATP + (R)-Mevalonate => (R)-5-Phosphomevalonate + ADP  (system)

272. indole 3 glycerol phosphate synthase
   1-(2-Carboxyphenylamino)-1-deoxy-D-ribulose 5-phosphate => C'-(3-Indolyl)-glycerol 3-phosphate + CO2 + H2O  (system)

273. tryptophan synthase indoleglycerol phosphate
   C'-(3-Indolyl)-glycerol 3-phosphate + L-Serine => Glyceraldehyde 3-phosphate + H2O + L-Tryptophan  (system)

274. Tryptophanyl tRNA synthetase
   ATP + tRNA(Trp) + L-Tryptophan => AMP + Diphosphate + L-Tryptophanyl-tRNA(Trp)  (system)

275. tryptophan synthase indoleglycerol phosphate
   C'-(3-Indolyl)-glycerol 3-phosphate => Glyceraldehyde 3-phosphate + Indole  (system)

276. tryptophan synthase indole
   Indole + L-Serine => H2O + L-Tryptophan  (system)

277. Isoleucyl tRNA synthetase
   ATP + L-Isoleucine + tRNA(Ile) => AMP + L-Isoleucyl-tRNA(Ile) + Diphosphate  (system)

278. inositol 2 dehydrogenase
   myo-Inositol + NAD+ => 2-Inosose + NADH  (system)

279. 3 isopropylmalate dehydrogenase
   3-Carboxy-2-hydroxy-4-methylpentanoate + NAD+ => 3-Carboxy-4-methyl-2-oxopentanoate + NADH  (system)

280. Leucyl tRNA synthetase
   ATP + L-Leucine + tRNA(Leu) => AMP + L-Leucyl-tRNA(Leu) + Diphosphate  (system)

281. LPPG_synthetase
   2-phospho-L-lactate + GTP => lactyl-(2)-diphospho-(5')-guanosine + Diphosphate  (system)

282. mannose 1 phosphate guanylyltransferase GDP reversible
   GDP + D-Mannose 1-phosphate <=> GDP-D-mannose + Phosphate  (system)

283. GDPmannose dolichyl phosphate O beta D mannosyltransferase
   Dolichyl phosphate + GDP-D-mannose <=> Dolichyl phosphate D-mannose + GDP  (system)

284. methionine_adenosyltransferase
   ATP + H2O + L-Methionine => S-Adenosyl-L-methionine + Phosphate + Diphosphate  (system)

285. methionine g lyase
   H2O + L-Methionine => 2-Oxobutanoate + Methanethiol + Ammonium  (system)

286. Methionyl tRNA synthetase
   ATP + L-Methionine + tRNA(Met) => AMP + L-Methionyl-tRNA (Met) + Diphosphate  (system)

287. myo Inositol 1 phosphate synthase
   D-Glucose 6-phosphate => 1D-myo-Inositol 1-phosphate  (system)

288. Mg protoporphyrin IX magnesium lyase
   ADP + Magnesium protoporphyrin + Phosphate <=> ATP + H2O + Protoporphyrin  (system)

289. 5 methylthioadenosine phosphorylase
   5-Methylthioadenosine + Phosphate => 5-Methylthio-5-deoxy-D-ribose 1-phosphate + Adenine  (system)

290. adenine_deaminase
   Adenine + H2O => Hypoxanthine + Ammonium  (system)

291. adenine_phosphoribosyltransferase
   Adenine + 5-Phospho-alpha-D-ribose 1-diphosphate => AMP + Diphosphate  (system)

292. H+-transporting two-sector ATPase;
   ADP + Phosphate => ATP + H2O  (system)

293. NAD_kinase
   ATP + NAD+ => ADP + NADP+  (system)

294. nucleoside diphosphate kinase ATP GDP
   ADP + GTP <=> ATP + GDP  (system)

295. nucleoside diphosphate kinase ATP UDP
   ADP + UTP <=> ATP + UDP  (system)

296. nucleoside diphosphate kinase ATP dTDP
   ADP + dTTP <=> ATP + dTDP  (system)

297. nucleoside diphosphate kinase ATP IDP
   ADP + ITP <=> ATP + IDP  (system)

298. nicotinamide nucleotide adenylyltransferase
   ATP + NMN => NAD+ + Diphosphate  (system)

299. Nicotinate nucleotide 5 hydroxybenzimidazole phosphoribosyltransferase
   5-hydroxybenzimidazole + Nicotinate D-ribonucleotide => N1-(5-Phospho-alpha-D-ribosyl)-5-hydroxybenzimidazole + Nicotinate  (system)

300. alpha ribazole 5 phosphate phosphatase
   N1-(5-Phospho-alpha-D-ribosyl)-5-hydroxybenzimidazole + H2O => Phosphate + N1-(alpha-D-ribosyl)-5-hydroxybenzimidazole  (system)

301. Adenosylcobalamin 5 phosphate synthase
   Adenosine-GDP-cobinamide + N1-(alpha-D-ribosyl)-5-hydroxybenzimidazole => Adenosylcobalamin-HBI + GMP  (system)

302. nicotinate nucleotide adenylyltransferase
   ATP + Nicotinate D-ribonucleotide => Deamino-NAD+ + Diphosphate  (system)

303. NAD synthase nh3
   ATP + Deamino-NAD+ + Ammonium => AMP + NAD+ + Diphosphate  (system)

304. nucleoside triphosphatase GTP
   GTP + H2O => GDP + Phosphate  (system)

305. nucleoside triphosphatase UTP
   H2O + UTP => Phosphate + UDP  (system)

306. nucleoside triphosphatase dTTP
   dTTP + H2O => dTDP + Phosphate  (system)

307. orotate_phosphoribosyltransferase
   Orotate + 5-Phospho-alpha-D-ribose 1-diphosphate <=> Orotidine 5'-phosphate + Diphosphate  (system)

308. orotidine 5 phosphate decarboxylase
   Orotidine 5'-phosphate => CO2 + UMP  (system)

309. UDP 2 3 bis 3 hydroxytetradecanoyl glucosamine diphosphatase
   2,3-Bis(3-hydroxytetradecanoyl)-beta-D-glucosaminyl 1-phosphate + UMP <=> UDP-2,3-bis(3-hydroxytetradecanoyl)glucosamine + H2O  (system)

310. UMP_kinase
   ADP + UDP <=> ATP + UMP  (system)

311. uridylate kinase UMP
   ATP + UMP => ADP + UDP  (system)

312. phenylacetate CoA ligase
   ATP + CoA + Phenylacetic acid => AMP + Phenylacetyl-CoA + Diphosphate  (system)

313. phenylacetate CoA ligase hydroxyphenylacetate
   4-Hydroxyphenylacetate + ATP + CoA => AMP + 4-Hydroxyphenylacetyl-CoA + Diphosphate  (system)

314. phenylacetate CoA ligase indoleacetate
   ATP + CoA + Indole-3-acetate => AMP + S-2-(indol-3-yl)acetyl-CoA + Diphosphate  (system)

315. Phenylalanyl tRNA synthetase
   ATP + L-Phenylalanine + tRNA(Phe) => AMP + L-Phenylalanyl-tRNA(Phe) + Diphosphate  (system)

316. phosphomannomutase
   D-Mannose 1-phosphate <=> D-Mannose 6-phosphate  (system)

317. inorganic_diphosphatase
   H2O + Diphosphate => 2 Phosphate  (system)

318. polyphosphate_kinase
   ATP + Diphosphate => ADP + Inorganic triphosphate  (system)

319. phosphoribosyl AMP cyclohydrolase
   H2O + 1-(5-Phosphoribosyl)-AMP => 1-(5-Phosphoribosyl)-5-[(5-phosphoribosylamino)methylideneamino]imidazole-4-carboxamide  (system)

320. 1 5 phosphoribosyl 5 [ 5 phosphoribosylamino methylideneamino imidazole 4 carboxamide isomerase irreversible
   1-(5-Phosphoribosyl)-5-[(5-phosphoribosylamino)methylideneamino]imidazole-4-carboxamide => 5-[(5-phospho-1-deoxyribulos-1-ylamino)methylideneamino]-1-(5-phosphoribosyl)imidazole-4-carboxamide  (system)

321. 2 phosphosulfolactate phosphatase
   H2O + L-sulfolactyl phosphate => Phosphate + L-sulfolactate  (system)

322. L sulfolactate dehydrogenase NAD
   3-Sulfopyruvate + NADH <=> NAD+ + L-sulfolactate  (system)

323. phosphoserine phosphatase L serine
   H2O + O-Phospho-L-serine => Phosphate + L-Serine  (system)

324. CDP 2 3 di O geranylgeranyl sn glyceroserine O archaetidyltransferase
   CDP-2,3-digeranylgeranyl-sn-glycerol + L-Serine => CMP + 2,3-di-O-geranylgeranyl-sn-glyceroserine  (system)

325. archaetidylserine_hydrogenase
   2,3-di-O-geranylgeranyl-sn-glyceroserine + 8 NADPH => 2,3-O-phytanyl-sn-glycero-1-phosphoserine + 8 NADP+  (system)

326. CDP 2 O 3 hydroxy geranyl 3 O geranyl sn glyceroserine O archaetidyltransferase
   CDP2O(3'-hydroxy)geranyl-3-O-geranyl-sn-glycerol + L-Serine => 2-O-(3'-hydroxy)geranyl-3-O-geranyl-sn-glyceroserine + CMP  (system)

327. hydroxyarchaetidylserine_hydrogenase
   2-O-(3'-hydroxy)geranyl-3-O-geranyl-sn-glyceroserine + 7 NADPH => 2-O-(3'-hydroxy)phytanyl-3-O-phytanyl-sn-glycero-l-phosphoserine + 7 NADP+  (system)

328. glycine_hydroxymethyltransferase
   L-Serine + 5,6,7,8-Tetrahydrofolate => Glycine + H2O + 5,10-Methylenetetrahydrofolate  (system)

329. Glycyl tRNA synthetase
   ATP + Glycine + tRNA(Gly) => AMP + Glycyl-tRNA(Gly) + Diphosphate  (system)

330. Seryl tRNA synthetase
   ATP + L-Serine + tRNA(Ser) => AMP + Diphosphate + L-Seryl-tRNA(Ser)  (system)

331. Deoxyribonucleotide n Deoxyribonucleotide m ligase AMP forming
   C00039 + AMP + m + Diphosphate <=> C00039_m + C00039_n + ATP  (system)

332. Long chain carboxylate CoA ligase AMP forming
   Acyl-CoA + AMP + Diphosphate <=> Long-chain carboxylate + ATP + CoA  (system)

333. UTP alpha D hexose 1 phosphate uridylyltransferase
   H2O + 2 NAD+ + UDPgalactose <=> UDP-D-galacturonate + 2 NADH  (system)

334. IMP NAD oxidoreductase
   H2O + IMP + NAD+ <=> NADH + Xanthosine 5'-phosphate  (system)

335. GMP_synthase
   ATP + Ammonium + Xanthosine 5'-phosphate => AMP + GMP + Diphosphate  (system)

336. D Gluconate NAD 5 oxidoreductase
   5-Dehydro-D-gluconate + NADH <=> D-Gluconate + NAD+  (system)

337. L lyxose aldose ketose isomerase
   L-Lyxose <=> L-Xylulose  (system)

338. UDP N acetylmuramoyl L alanine D glutamate ligase ADP forming
   UDP-N-acetylmuramoyl-L-alanyl-D-glutamate + ADP + Phosphate <=> D-Glutamate + UDP-N-acetylmuramoyl-L-alanine + ATP  (system)

339. cetyl CoA chloramphenicol O3 acetyltransferase
   Chloramphenicol + Acetyl-CoA <=> Chloramphenicol 3-acetate + CoA  (system)

340. DP D ribosyl [dinitrogen reductase] ADPribosylhydrolase
   ADP-D-ribose + [Dinitrogen reductase] <=> ADP-D-ribosyl-[dinitrogen reductase] + H2O  (system)

341. minoacyl tRNA aminoacylhydrolase
   N-Substituted aminoacyl-tRNA + H2O <=> N-Substituted amino acid + tRNA  (system)

342. Peptidylproline cis trans isomerase
   Peptidylproline (omega=0) <=> Peptidylproline (omega=180)  (system)

343. DNA 6 O methylguanine protein L cysteine S methyltransferase
   Protein L-cysteine + DNA containing 6-O-methylguanine <=> Protein S-methyl-L-cysteine + DNA containing guanine  (system)

344. Spermidine eIF5A lysine 4 aminobutyltransferase
   1,3-Diaminopropane + [eIF5A-precursor]-deoxyhypusine <=> Spermidine + [eIF5A-precursor]-lysine  (system)

345. TP tRNA adenylyltransferase
   ATP <=> Diphosphate  (system)

346. tRNA phosphate nucleotidyltransferase
   NDP <=> Phosphate  (system)

347. malonyl CoA isoflavone 7 O beta D glucoside 6 O malonyltransferase
   3-Hydroxyanthranilate <=> o-Hydroxylaminobenzoate  (system)

348. ribokinase
   ATP + D-Ribose => ADP + alpha-D-Ribose 5-phosphate  (system)

349. sulfopyruvate_decarboxylase
   3-Sulfopyruvate => 2-sulfoacetaldehyde + CO2  (system)

350. threonine phosphate decarboxylase
   L-Threonine O-3-phosphate => D-1-Aminopropan-2-ol O-phosphate + CO2  (system)

351. threonine_synthase
   H2O + O-Phospho-L-homoserine => Phosphate + L-Threonine  (system)

352. tyrosyl tRNA synthetase
   ATP + tRNA(Tyr) + L-Tyrosine => AMP + Diphosphate + L-Tyrosyl-tRNA(Tyr)  (system)

353. Valyl tRNA synthetase
   ATP + tRNA(Val) + L-Valine => AMP + Diphosphate + L-Valyl-tRNA(Val)  (system)

354. reduced-riboflavin:NADP+ oxidoreductase, EC 1.5.1.30
   2 NADH + FAD <=> 2 NAD+ + FADH2  (system)

355. Alanyl tRNA synthetase
   L-Alanine + ATP + tRNA(Ala) => L-Alanyl-tRNA(Ala) + AMP + Diphosphate  (system)

356. Cysteine_Desulfhydrase
   L-Cysteine + H2O => Hydrogen sulfide + Ammonium + Pyruvate  (system)

357. Cysteinyl tRNA synthetase
   ATP + L-Cysteine + tRNA(Cys) => AMP + L-Cysteinyl-tRNA(Cys) + Diphosphate  (system)

358. L cysteine [ThiI] sulfurtransferase
   [Enzyme]-S-sulfanylcysteine + L-Alanine <=> [Enzyme]-cysteine + L-Cysteine  (system)

359. thiazole phosphate synthesis
   ATP + L-Cysteine + 1-deoxy-D-xylulose 5-phosphate + L-Tyrosine => 4-Hydroxy-benzyl alcohol + 4-Methyl-5-(2-phosphoethyl)-thiazole + L-Alanine + AMP + CO2 + H2O + Diphosphate  (system)